Terpenoid backbone biosynthesis in Enterococcus faecalis T12
Subsystem of AGORA2 Enterococcus faecalis T12, a genome-scale metabolic model of Enterococcus faecalis T12, version 2.01. It holds 12 reactions and 6 genes.

1. 1-deoxy-D-xylulose 5-phosphate synthase, EC 4.1.3.37
   Glyceraldehyde 3-phosphate + H+ + Pyruvate → CO2 + 1-deoxy-D-xylulose 5-phosphate  (cytosol)
   MetaNetX MNXR55306

2. 1-deoxy-D-xylulose reductoisomerase, EC 1.1.1.267
   1-deoxy-D-xylulose 5-phosphate + H+ + NADPH → 2-C-methyl-D-erythritol 4-phosphate + NADP+  (cytosol)

3. 2-C-methyl-D-erythritol 4-phosphate cytidylyltransferase, EC 2.7.7.60
   2-C-methyl-D-erythritol 4-phosphate + CTP + H+ → 4-(cytidine 5-diphospho)-2-C-methyl-D-erythritol + Diphosphate  (cytosol)
   Genes: WME_RS13450
   MetaNetX MNXR69431

4. 4-(cytidine 5-diphospho)-2-C-methyl-D-erythritol kinase, EC 2.7.1.148
   4-(cytidine 5-diphospho)-2-C-methyl-D-erythritol + ATP → 2-phospho-4-(cytidine 5-diphospho)-2-C-methyl-D-erythritol + ADP + H+  (cytosol)
   Genes: WME_RS04255
   MetaNetX MNXR1102

5. 2-C-methyl-D-erythritol 2,4-cyclodiphosphate synthase, EC 4.6.1.12
   2-phospho-4-(cytidine 5-diphospho)-2-C-methyl-D-erythritol → 2-C-methyl-D-erythritol 2,4-cyclodiphosphate + CMP  (cytosol)
   Genes: WME_RS04210
   MetaNetX MNXR3474

6. 2C-methyl-D-erythritol 2,4 cyclodiphosphate dehydratase, EC 1.17.7.1
   2-C-methyl-D-erythritol 2,4-cyclodiphosphate + NADH → 1-hydroxy-2-methyl-2-(E)-butenyl 4-diphosphate + H2O + NAD+  (cytosol)
   MetaNetX MNXR55700

7. 1-hydroxy-2-methyl-2-(E)-butenyl 4-diphosphate reductase (dmpp), EC 1.17.1.2
   1-hydroxy-2-methyl-2-(E)-butenyl 4-diphosphate + H+ + NADH → Dimethylallyl diphosphate + H2O + NAD+  (cytosol)
   MetaNetX MNXR68731

8. geranylgeranyltranstransferase, EC 2.5.1.81
   2-trans,6-trans,10-trans-geranylgeranyl diphosphate(3-) + Isopentenyl diphosphate → all-trans-Pentaprenyl diphosphate + Diphosphate  (cytosol)
   Genes: (WME_RS17885 or WME_RS13190) or WME_RS17880
   MetaNetX MNXR71442

9. trans-pentaprenyltranstransferase, EC 2.5.1.90
   Isopentenyl diphosphate + all-trans-Pentaprenyl diphosphate → all-trans-Hexaprenyl diphosphate + Diphosphate  (cytosol)
   Genes: (WME_RS17885 or WME_RS13190) or WME_RS17880
   MetaNetX MNXR74519

10. trans-hexaprenyltranstransferase, EC 2.5.1.30
   all-trans-Hexaprenyl diphosphate + Isopentenyl diphosphate → all-trans-Heptaprenyl diphosphate + Diphosphate  (cytosol)
   Genes: WME_RS17880 and (WME_RS17885 or WME_RS13190)
   MetaNetX MNXR69238

11. all-trans-Heptaprenyltransferase, EC 2.5.1.90
   all-trans-Heptaprenyl diphosphate + Isopentenyl diphosphate → all-trans-Octaprenyl diphosphate + Diphosphate  (cytosol)
   MetaNetX MNXR74518

12. prenyl transferase, EC 2.5.1.30
   Farnesyl diphosphate + 4 Isopentenyl diphosphate → all-trans-Heptaprenyl diphosphate + 4 Diphosphate  (cytosol)